FNED7-bin-2 (celawson87/reverseEcology), a genome-scale metabolic model of an organism or community that the file does not name: subsystems with one or two reactions
The model file names no subsystems; reactions are grouped by the subsystem or pathway that their identifiers have in BiGG, VMH, KEGG or MetaCyc, so a group may be only a fragment of its pathway.

Biosynthesis of siderophore group nonribosomal peptides
- H2O + Isochorismate -> Pyruvate + 2,3-Dihydroxy-2,3-dihydrobenzoate in the cytosol. Isochorismate pyruvate-hydrolase (EC 3.3.2.1), encoded by FNED7-bin-2_CDS_2421 or FNED7-bin-2_CDS_1822.

Flavone and flavonol biosynthesis
- UDP-apiose + Cosmetin <-> UDP + Apiin in the cytosol. UDP apiose apigenin 7 O beta D glucoside 2 O beta D apiofuranosyltransferase (EC 2.4.2.25), encoded by FNED7-bin-2_CDS_1703.
- S-Adenosyl-L-methionine + Apigenin <-> S-Adenosyl-homocysteine + H+ + Acacetin in the cytosol. S Adenosyl L methionine 5 7 4 trihydroxyflavone 4 O methyltransferase (EC 2.1.1.75), encoded by FNED7-bin-2_CDS_2388.

Limonene and pinene degradation
- H2O + NAD + trans-2-Methyl-5-isopropylhexa-2,5-dienal <-> NADH + 2 H+ + trans-2-Methyl-5-isopropylhexa-2,5-dienoic acid in the cytosol. trans-2-Methyl-5-isopropylhexa-2,5-dienal dehydrogenase (EC 1.2.1.-), encoded by FNED7-bin-2_CDS_2220.
- H2O + NAD + cis-2-Methyl-5-isopropylhexa-2,5-dienal <-> NADH + 2 H+ + cis-2-Methyl-5-isopropylhexa-2,5-dienoic acid in the cytosol. cis-2-Methyl-5-isopropylhexa-2,5-dienal dehydrogenase (EC 1.2.1.-), encoded by FNED7-bin-2_CDS_2220.

Caprolactam degradation
- H+ + 6-Oxohexanoate <-> H2O + Cyclohexan-1,2-dione in the cytosol. cyclohexane 1 2 dione acylhydrolase decyclizing (EC 3.7.1.11), encoded by FNED7-bin-2_CDS_2014.
- H2O + O2 + Cyclohexanamine <-> NH3 + H2O2 + Cyclohexanone in the cytosol. Cyclohexylamine:oxygen oxidoreductase (deaminating) (EC 1.4.3.12), encoded by FNED7-bin-2_CDS_2352.

superpathway of purines degradation in plants
- H2O + H+ + Guanosine <-> NH3 + Xanthosine in the cytosol. Guanosine aminohydrolase (EC 3.5.4.15), encoded by FNED7-bin-2_CDS_2879.

homospermidine biosynthesis
- Putrescine + Spermidine <-> 1,3-Propanediamine + Homospermidine in the cytosol. Spermidine putrescine 4 aminobutyltransferase propane 1 3 diamine forming (EC 2.5.1.44, 2.5.1.45), encoded by FNED7-bin-2_CDS_2065.

(aminomethyl)phosphonate degradation
- H2O + PPi -> 2 Phosphate + H+ in the cytosol. diphosphate_phosphohydrolase (EC 3.6.1.1), encoded by FNED7-bin-2_CDS_2427.

Tropane, piperidine and pyridine alkaloid biosynthesis
- 2 Putrescine <-> NH3 + Homospermidine in the cytosol. Putrescine:putrescine 4-aminobutyltransferase (ammonia-forming) (EC 2.5.1.44), encoded by FNED7-bin-2_CDS_2065.

Ascorbate and aldarate metabolism
- D-Mucic acid -> H2O + 5-Dehydro-4-deoxy-D-glucarate in the cytosol. galactarate hydro lyase 5 dehydro 4 deoxy D glucarate forming (EC 4.2.1.42), encoded by FNED7-bin-2_CDS_1895.
- 2-Dehydro-3-deoxy-L-pentonate -> H2O + 2,5-Dioxopentanoate in the cytosol. 2-Dehydro-3-deoxy-L-arabinonate hydro-lyase (EC 4.2.1.141, 4.2.1.43), encoded by FNED7-bin-2_CDS_2222.

Tetracycline biosynthesis
- NADPH + O2 + H+ + Anhydrotetracycline <-> H2O + NADP + 12-Dehydrotetracycline in the cytosol. anhydrotetracycline,NADPH:oxygen oxidoreductase (6-hydroxylating) (EC 1.14.13.38), encoded by FNED7-bin-2_CDS_2265.

citrate lyase activation
- ATP + Dephospho-CoA <-> Adenine + 2'-(5''-triphosphoribosyl)-3'-dephospho-CoA in the cytosol. ATP 3 dephospho CoA 5 triphosphoribosyltransferase (EC 2.4.2.52, 2.7.8.25), encoded by FNED7-bin-2_CDS_1513 or FNED7-bin-2_CDS_2626.

Clavulanic acid biosynthesis
- L-Arginine + Glyceraldehyde3-phosphate <-> Phosphate + H+ + L-N2-(2-Carboxyethyl)arginine in the cytosol. rxn03762 (EC 2.5.1.66), encoded by FNED7-bin-2_CDS_2541 or FNED7-bin-2_CDS_2542.

Carbon fixation in photosynthetic organisms
- Sedoheptulose 1,7-bisphosphate <-> Glycerone-phosphate + D-Erythrose4-phosphate in the cytosol. Sedoheptulose 1,7-bisphosphate D-glyceraldehyde-3-phosphate-lyase (EC 4.1.2.-, 4.1.2.13), encoded by FNED7-bin-2_CDS_2238.
- D-fructose-6-phosphate + Glyceraldehyde3-phosphate <-> D-Xylulose5-phosphate + D-Erythrose4-phosphate in the cytosol. D Fructose 6 phosphate D glyceraldehyde 3 phosphate glycolaldehyde transferase (EC 2.2.1.1), encoded by FNED7-bin-2_CDS_2912.

Ether lipid metabolism
- CMP + 2 H+ + Plasmenylethanolamine <-> CDPethanolamine + 1-Alkenyl-2-acylglycerol in the cytosol. rxn07261 (EC 2.7.8.1), encoded by FNED7-bin-2_CDS_2857.
- CDPethanolamine + 1-Alkyl-2-acylglycerol <-> CMP + 2 H+ + 1-Alkyl-2-acylglycerophosphoethanolamine in the cytosol. CDPethanolamine 1 alkyl 2 acylglycerol ethanolaminephosphotransferase (EC 2.7.8.1), encoded by FNED7-bin-2_CDS_2857.

Indole alkaloid biosynthesis
- S-Adenosyl-L-methionine + 16-Methoxy-2,3-dihydro-3-hydroxytabersonine <-> S-Adenosyl-homocysteine + H+ + Deacetoxyvindoline in the cytosol. S Adenosyl L methionine 16 methoxy 2 3 dihydro 3 hydroxytabersonine N methyltransferase (EC 2.1.1.99), encoded by FNED7-bin-2_CDS_2797.

Taurine and hypotaurine metabolism
- L-Arginine + Taurine <-> Ornithine + Taurocyamine in the cytosol. L-arginine:taurine amidinotransferase (EC 2.1.4.1), encoded by FNED7-bin-2_CDS_2911.
- Phosphate + Sulfoacetaldehyde <-> Sulfite + Acetylphosphate in the cytosol. acetyl phosphate sulfite S acetyltransferase acyl phosphate hydrolysing 2 oxoethyl forming (EC 2.3.3.15), encoded by FNED7-bin-2_CDS_2275 or FNED7-bin-2_CDS_2276.

superpathway of chorismate metabolism
- H2O + GTP -> Formate + H+ + 7,8-Dihydroneopterin 3'-triphosphate in the cytosol. GTP 7,8-8,9-dihydrolase (EC 3.5.4.16), encoded by FNED7-bin-2_CDS_2357.

Polycyclic aromatic hydrocarbon degradation
- H2O + NAD + 1-Hydroxy-2-naphthaldehyde <-> NADH + 2 H+ + 1-Hydroxy-2-naphthoate in the cytosol. rxn03921 (EC 1.2.1.-), encoded by FNED7-bin-2_CDS_2220.
- H2O + NAD + o-Formylbenzoic acid <-> NADH + 2 H+ + Phthalate in the cytosol. 2 formylbenzoate NAD oxidoreductase (EC 1.2.1.78), encoded by FNED7-bin-2_CDS_2220.

Phenylpropanoid biosynthesis
- H2O + beta-D-Glucosyl-2-coumarinate <-> D-Glucose + 2-Coumarinate in the cytosol. beta-D-Glucosyl-2-coumarinate glucohydrolase (EC 3.2.1.21), encoded by FNED7-bin-2_CDS_1647.

Chloroalkane and chloroalkene degradation
- NAD + trans-3-Chloro-2-propene-1-ol <-> NADH + H+ + 3-Chloroallyl aldehyde in the cytosol. trans-3-Chloro-2-propene-1-ol:NAD+ oxidoreductase (EC 1.1.1.1), encoded by FNED7-bin-2_CDS_2955 or FNED7-bin-2_CDS_2664 or FNED7-bin-2_CDS_2397.
- NAD + cis-3-Chloro-2-propene-1-ol <-> NADH + H+ + cis-3-Chloroallyl aldehyde in the cytosol. cis-3-Chloro-2-propene-1-ol:NAD+ oxidoreductase (EC 1.1.1.1), encoded by FNED7-bin-2_CDS_2664 or FNED7-bin-2_CDS_2955 or FNED7-bin-2_CDS_2397.

Nitrogen metabolism
- H+ + H2CO3 <-> H2O + CO2 in the cytosol. carbonate hydro lyase carbon dioxide forming (EC 4.2.1.1), encoded by FNED7-bin-2_CDS_1611.

Lysine degradation
- NADH + H+ + Crotonyl-CoA -> NAD + Butyryl-CoA in the cytosol. Butanoyl-CoA:(acceptor) 2,3-oxidoreductase (EC 1.3.1.44, 1.3.8.1), encoded by FNED7-bin-2_CDS_1795.
- H2O + NADP + Lysopine <-> NADPH + Pyruvate + L-Lysine + H+ in the cytosol. N2 D 1 carboxylethyl L lysine NADP oxidoreductase L lysine forming (EC 1.5.1.16), encoded by FNED7-bin-2_CDS_2343.

sophoraflavanone G biosynthesis
- DMAPP + Leachianone G <-> PPi + H+ + Sophoraflavanone G in the cytosol. dimethylallyl-diphosphate:leachianone-G 2''-dimethylallyltransferase (EC 2.5.1.71), encoded by FNED7-bin-2_CDS_2525.
- DMAPP + Naringenin <-> PPi + H+ + Flavaprenin in the cytosol. dimethylallyl-diphosphate:naringenin 8-dimethylallyltransferase (EC 2.5.1.70), encoded by FNED7-bin-2_CDS_2329.

Phenylalanine metabolism
- L-Phenylalanine + H+ -> CO2 + Phenethylamine in the cytosol. L phenylalanine carboxy lyase phenylethylamine forming (EC 4.1.1.28, 4.1.1.53), encoded by FNED7-bin-2_CDS_368 or FNED7-bin-2_CDS_1779.
- 2-Oxoglutarate + L-Phenylalanine <-> L-Glutamate + Phenylpyruvate in the cytosol. L-Phenylalanine:2-oxoglutarate aminotransferase (EC 2.6.1.1, 2.6.1.5, 2.6.1.57), encoded by FNED7-bin-2_CDS_2874.

Glutathione metabolism
- H2O + Cys-Gly <-> Glycine + L-Cysteine in the cytosol. L cysteinylglycine dipeptidase (EC 3.4.11.1, 3.4.11.2, 3.4.11.23), encoded by FNED7-bin-2_CDS_2188 or (FNED7-bin-2_CDS_2688 or FNED7-bin-2_CDS_2104) or FNED7-bin-2_CDS_1489 or FNED7-bin-2_CDS_2441.
- 2 GSH + H2S2O3 <-> H+ + Sulfite + Oxidized glutathione + H2S in the cytosol. Thiosulfate:thiol sulfurtransferase (EC 2.8.1.3), encoded by FNED7-bin-2_CDS_2286 or FNED7-bin-2_CDS_1910.

L-idonate degradation
- NADP + L-Idonate <-> NADPH + H+ + 5-Dehydrogluconate in the cytosol. L-Idonate:NADP oxidoreductase (EC 1.1.1.128, 1.1.1.264), encoded by FNED7-bin-2_CDS_2407 or FNED7-bin-2_CDS_2407.
- NAD + L-Idonate <-> NADH + H+ + 5-Dehydrogluconate in the cytosol. L-Idonate:NAD oxidoreductase (EC 1.1.1.264, 1.1.1.366), encoded by FNED7-bin-2_CDS_2407 or FNED7-bin-2_CDS_2407.

heterolactic fermentation
- NAD + 6-Phospho-D-gluconate <-> NADH + CO2 + D-Ribulose5-phosphate in the cytosol. rxn11040 (EC 1.1.1.343, 1.1.1.44), encoded by FNED7-bin-2_CDS_1721.

ATP biosynthesis
- ADP [cytosol] + Phosphate [cytosol] + 4 H+ [extracellular] <-> H2O [cytosol] + ATP [cytosol] + 3 H+ [cytosol]. F1_ATPase (EC 3.6.3.14, 7.1.2.2), encoded by FNED7-bin-2_CDS_2538 and FNED7-bin-2_CDS_2539 and (FNED7-bin-2_CDS_2532 or FNED7-bin-2_CDS_2531) and FNED7-bin-2_CDS_2540 and FNED7-bin-2_CDS_2537 and FNED7-bin-2_CDS_2536.

D-Alanine metabolism
- L-Alanine <-> D-Alanine in the cytosol. alanine_racemase (EC 5.1.1.1), encoded by FNED7-bin-2_CDS_2168.

Lipopolysaccharide biosynthesis
- CTP + KDO -> PPi + H+ + CMP-KDO in the cytosol. CTP:3-deoxy-D-manno-octulosonate cytidylyltransferase (EC 2.7.7.38), encoded by FNED7-bin-2_CDS_2485.

aerobic respiration I (cytochrome c)
- NADH + H+ + Ubiquinone-8 -> NAD + Ubiquinol-8 in the cytosol. dihydronicotinamide adenine dinucleotide coenzyme Q reductase (EC 1.6.5.2, 1.6.5.3, 1.6.5.9), encoded by FNED7-bin-2_CDS_1849.
- Succinate + Ubiquinone-8 <-> Fumarate + Ubiquinol-8 in the cytosol. fumarate reductase complex ie FRD involved in anaerobic respiration repressed in aerobic respiration (EC 1.3.5.1, 1.3.99.1), encoded by FNED7-bin-2_CDS_1626 or (FNED7-bin-2_CDS_1627 and FNED7-bin-2_CDS_1626).

Cyanoamino acid metabolism
- (Z)-Phenylacetaldehyde oxime <-> H2O + Benzyl cyanide in the cytosol. (Z)-phenylacetaldehyde-oxime hydro-lyase (EC 4.99.1.7), encoded by FNED7-bin-2_CDS_2168.

ophiobolin F biosynthesis
- Isopentenyldiphosphate + Geranylgeranyl diphosphate -> PPi + H+ + pendp in the cytosol. geranylgeranyl diphosphate isopentenyl diphosphate transtransferase (EC 2.5.1.81), encoded by FNED7-bin-2_CDS_2307.

enterobacterial common antigen biosynthesis
- UDP-N-acetylglucosamine + Undecaprenylphosphate <-> UMP + Undecaprenyl diphospho N-acetyl-glucosamine in the cytosol. UDP N acetyl D glucosamine undecaprenyl phosphate N acetyl D glucosamine phosphotransferase (EC 2.7.8.33), encoded by FNED7-bin-2_CDS_2253 or FNED7-bin-2_CDS_2530.

Metabolism of xenobiotics by cytochrome P450
- NADH + H+ + Chloral hydrate <-> H2O + NAD + Trichloroethanol in the cytosol. Trichloroethanol:NAD+ oxidoreductase (EC 1.1.1.1), encoded by FNED7-bin-2_CDS_2955 or FNED7-bin-2_CDS_2664 or FNED7-bin-2_CDS_2397.

Retinol metabolism
- NAD + Retinol <-> NADH + H+ + Retinal in the cytosol. Retinol:NAD+ oxidoreductase (EC 1.1.1.1, 1.1.1.105), encoded by FNED7-bin-2_CDS_2397 or FNED7-bin-2_CDS_2664 or FNED7-bin-2_CDS_2955.

Thiamine metabolism
- Pyruvate + H+ + Glyceraldehyde3-phosphate -> CO2 + 1-deoxy-D-xylulose5-phosphate in the cytosol. 1-Deoxy-D-xylulose-5-phosphate pyruvate-lyase (carboxylating) (EC 2.2.1.7), encoded by FNED7-bin-2_CDS_2741.
- ATP + H+ + Thiamine phosphate <-> ADP + TPP in the cytosol. ATP:thiamin-phosphate phosphotransferase (EC 2.7.4.16), encoded by FNED7-bin-2_CDS_2771.

Zeatin biosynthesis
- ATP + DMAPP <-> PPi + H+ + Isopentenyl-ATP in the cytosol. 2-Isopentenyl-diphosphate:ATP delta2-isopentenyltransferase (EC 2.5.1.-, 2.5.1.112), encoded by FNED7-bin-2_CDS_2356.
- ADP + DMAPP <-> PPi + H+ + Isopentenyl-ADP in the cytosol. 2-Isopentenyl-diphosphate:ADP delta2-isopentenyltransferase (EC 2.5.1.-, 2.5.1.112), encoded by FNED7-bin-2_CDS_2356.

long-chain fatty acid activation
- ATP + CoA + ocdca -> PPi + AMP + H+ + strcoa in the cytosol. acyl coenzyme A ligase (EC 6.2.1.3), encoded by FNED7-bin-2_CDS_2013 or FNED7-bin-2_CDS_2730.
- ATP + CoA + Myristic acid -> PPi + AMP + H+ + Myristoyl-CoA in the cytosol. acyl coenzyme A ligase (EC 6.2.1.3), encoded by FNED7-bin-2_CDS_2013 or FNED7-bin-2_CDS_2730.

L-lysine biosynthesis V
- NADPH + H+ + N2-Acetyl-L-aminoadipyl-delta-phosphate -> NADP + Phosphate + N2-Acetyl-L-aminoadipate semialdehyde in the cytosol. rxn04658 (EC 1.2.1.-), encoded by FNED7-bin-2_CDS_2220.

Sesquiterpenoid and triterpenoid biosynthesis
- Farnesyldiphosphate <-> PPi + H+ + alpha-Farnesene in the cytosol. 2E 6E farnesyl diphosphate lyase 3E 6E alpha farnesene forming (EC 4.2.3.46), encoded by FNED7-bin-2_CDS_2633.

Carbon fixation pathways in prokaryotes
- Fumarate + FADH2 -> FAD + Succinate + H+ in the cytosol. Succinate:(acceptor) oxidoreductase (EC 1.3.99.1), encoded by FNED7-bin-2_CDS_1626 and FNED7-bin-2_CDS_1627.

Glycerolipid metabolism
- NAD + Glycerol <-> NADH + H+ + D-Glyceraldehyde in the cytosol. Glycerol:NAD+ oxidoreductase (EC 1.1.1.-, 1.1.1.1, 1.1.1.21), encoded by FNED7-bin-2_CDS_2664 or FNED7-bin-2_CDS_2955 or FNED7-bin-2_CDS_2397.
- H2O + NAD + D-Glyceraldehyde -> NADH + 2 H+ + Glycerate in the cytosol. D-Glyceraldehyde:NAD+ oxidoreductase (EC 1.2.1.3), encoded by FNED7-bin-2_CDS_2947 or FNED7-bin-2_CDS_2125 or FNED7-bin-2_CDS_2124 or FNED7-bin-2_CDS_2548.

Atrazine degradation
- H2O + Biuret <-> NH3 + Allophanate in the cytosol. biuret amidohydrolase (EC 3.5.1.84), encoded by FNED7-bin-2_CDS_2613.

superpathway of cytosolic glycolysis (plants), pyruvate dehydrogenase and TCA cycle
- NAD + CoA + 2-Oxoglutarate <-> NADH + CO2 + Succinyl-CoA in the cytosol. 2 Oxoglutarate dehydrogenase complex (EC 1.2.1.M9, 1.2.4.2, 1.8.1.4), encoded by FNED7-bin-2_CDS_2941.

Drug metabolism - other enzymes
- PRPP + 5-FU <-> PPi + 5-Fluorouridine monophosphate in the cytosol. 5 fluorouridine monophosphate diphosphate phospho alpha D ribosyl transferase (EC 2.4.2.10), encoded by FNED7-bin-2_CDS_2248 or FNED7-bin-2_CDS_2247.
- H2O + H+ + 5'-Deoxy-5-fluorocytidine <-> NH3 + Doxifluridine in the cytosol. 5'-deoxy-5-fluorocytidine aminohydrolase (EC 3.5.4.5), encoded by FNED7-bin-2_CDS_2140.

superpathway of histidine, purine, and pyrimidine biosynthesis
- S-Dihydroorotate + Ubiquinone-8 -> Orotate + Ubiquinol-8 in the cytosol. S dihydroorotate quinone oxidoreductase (EC 1.3.3.1, 1.3.5.2), encoded by FNED7-bin-2_CDS_2620 and FNED7-bin-2_CDS_1147.

sedoheptulose bisphosphate bypass
- ATP + Sedoheptulose7-phosphate <-> ADP + H+ + Sedoheptulose 1,7-bisphosphate in the cytosol. ATP:Sedoheptulose 7-phosphate 1-phosphotransferase (EC 2.7.1.11), encoded by FNED7-bin-2_CDS_2823.

pentose phosphate pathway (oxidative branch) I
- NADP + D-glucose-6-phosphate <-> NADPH + H+ + 6-phospho-D-glucono-1-5-lactone in the cytosol. D glucose 6 phosphate NADP 1 oxidoreductase (EC 1.1.1.363, 1.1.1.49), encoded by FNED7-bin-2_CDS_1720.

2'-deoxymugineic acid phytosiderophore biosynthesis
- 3 S-Adenosyl-L-methionine <-> 4 H+ + 3 5-Methylthioadenosine + Nicotianamine in the cytosol. S adenosyl L methionine S adenosyl L methionine 3 amino 3 carboxypropyltransferase (EC 2.5.1.43), encoded by FNED7-bin-2_CDS_2002 or FNED7-bin-2_CDS_1685.